A KEGG organism pathway
Organism: Wolbachia endosymbiont strain TRS of Brugia malayi (Prokaryotes > Bacteria > Alphaproteobacteria > Wolbachia)
Derived from the reference map by orthology, which does not show that the pathway is active here.

[Reactions]
  L-Selenocystathionine => Selenohomocysteine. L-Selenocystathionine + H2O <=> Selenohomocysteine + Ammonia + Pyruvate (R04941, EC 4.4.1.13). Catalysed by cysteine-S-conjugate beta-lyase: Wbm0493.
  L-Selenomethionine => Selenomethionyl-tRNA(Met). ATP + L-Selenomethionine + tRNA(Met) <=> AMP + Diphosphate + Selenomethionyl-tRNA(Met) (R04773, EC 6.1.1.10). Catalysed by methionyl-tRNA synthetase: Wbm0196.
  Selenite => Hydrogen selenide. Hydrogen selenide + 3 NADP+ + 3 H2O <=> Selenite + 3 NADPH + 5 H+ (R03596, EC 1.8.1.9). Catalysed by thioredoxin reductase (NADPH): Wbm0566, Wbm0685.
  Methylselenic acid => Methaneselenol. 2 NADPH + 2 H+ + Methylselenic acid <=> 2 NADP+ + 2 H2O + Methaneselenol (R09372, EC 1.8.1.9). Catalysed by thioredoxin reductase (NADPH): Wbm0566, Wbm0685.

[Compounds on the reference map, across all species]
Protein; L-Alanine; Hydrogen selenide; Dimethyl selenide; Selenophosphoric acid; L-Selenomethionine; Selenomethionyl-tRNA(Met); Selenite; Adenylyl selenate; L-Selenocysteine; Se-Methyl-L-selenocysteine; Se-Methylselenomethionine; gamma-Glutamyl-Se-methylselenocysteine; Selenate; Selenohomocysteine; L-Selenocystathionine; Methaneselenol; L-Seryl-tRNA(Sec); L-Selenocysteinyl-tRNA(Sec); O-Phosphoseryl-tRNA(Sec); Selenodiglutathione; Glutathioselenol; Trimethylselenonium; 1-Methylseleno-N-acetyl-D-galactosamine; Methylselenic acid; Methylselenopyruvate; Methylselenocysteine Se-oxide

This pathway is Selenocompound metabolism - Wolbachia endosymbiont strain TRS of Brugia malayi.
KEGG pathway wbm00450
Class: Metabolism > Metabolism of other amino acids
